Tropane, piperidine and pyridine alkaloid biosynthesis in Desulfovibrio desulfuricans ND132
Subsystem of Path2Models BMID000000140396, a genome-scale metabolic model of Desulfovibrio desulfuricans ND132. It holds 2 reactions and 4 genes.
The model assigns no subsystems; reactions are grouped by the KEGG pathway of their KEGG reaction, so a group may be only a fragment of its pathway. Arrows are two-way because the pipeline did not curate directions.

reaction | equation | compartment | EC | gene rule | PMID
MNXR32168_i: L-Phenylalanine:2-oxoglutarate aminotransferase | 2-oxoglutarate + L-phenylalanine ⇌ keto-phenylpyruvate + L-glutamate | intracellular | 2.6.1.1, 2.6.1.24, 2.6.1.42, 2.6.1.5, 2.6.1.57, 2.6.1.58, 2.6.1.60, 2.6.1.7, 2.6.1.9 | DND132_2658 or DND132_3132 or DND132_1729 or DND132_2616 | -
MNXR8072_i: L-phenylalanine:pyruvate aminotransferase | pyruvate + L-phenylalanine ⇌ keto-phenylpyruvate + L-alanine zwitterion | intracellular | 2.6.1.58 | DND132_1729 or DND132_2616 or DND132_2658 or DND132_3132 | -